Streptomycin biosynthesis - Lactobacillus helveticus R0052
KEGG pathway lhr00521
Organism: Lactobacillus helveticus R0052 (Prokaryotes > Bacteria > Bacilli > Lactobacillus)
Genes are placed on KEGG's reference pathway by orthology. The organism may not use every step.
Class: Metabolism > Biosynthesis of other secondary metabolites

dTDP-L-Rha biosynthesis, Glc-1P => dTDP-L-Rha (module M00793, complete in this genome)
(1) D-Glucose 1-phosphate => dTDP-glucose. dTTP + D-Glucose 1-phosphate <=> Diphosphate + dTDP-glucose (R02328, EC 2.7.7.24). Catalysed by glucose-1-phosphate thymidylyltransferase: R0052_10010.
(2) dTDP-glucose => dTDP-4-oxo-6-deoxy-D-glucose. dTDP-glucose <=> dTDP-4-oxo-6-deoxy-D-glucose + H2O (R06513, EC 4.2.1.46). Catalysed by dTDP-glucose 4,6-dehydratase: R0052_10015.
(3) dTDP-4-oxo-6-deoxy-D-glucose <=> dTDP-4-dehydro-beta-L-rhamnose (R06514, EC 5.1.3.13). Catalysed by dTDP-4-dehydrorhamnose 3,5-epimerase: R0052_10005.
(4) dTDP-4-dehydro-beta-L-rhamnose => dTDP-L-rhamnose. dTDP-L-rhamnose + NADP+ <=> dTDP-4-dehydro-beta-L-rhamnose + NADPH + H+ (R02777, EC 1.1.1.133). Catalysed by dTDP-4-dehydrorhamnose reductase: R0052_09880, R0052_10000.

Further reactions
* D-Glucose 1-phosphate <=> D-Glucose 6-phosphate (R08639, EC 5.4.2.2). Catalysed by phosphoglucomutase: R0052_08275.

Modules complete in this genome
* dTDP-L-Rha biosynthesis, Glc-1P => dTDP-L-Rha (M00793)
